Methylglyoxal Metabolism in an organism or community that the file does not name
Subsystem of SRR9205791.asm1 (Gibbons-Lab/2021_microbiome_course_data), a genome-scale metabolic model of an organism or community that the file does not name. It holds 6 reactions and 8 genes.
The model file names no subsystems; reactions are grouped by the subsystem or pathway that their identifiers have in BiGG, VMH, KEGG or MetaCyc, so a group may be only a fragment of its pathway.

- Dihydroxyacetone phosphate => Methylglyoxal + Phosphate in the cytosol. Methylglyoxal synthase (EC 4.2.3.3), encoded by k141_110_13 (can also be spontaneous).
- H+ + Methylglyoxal + NADPH => Acetol cytosol + NADP+ in the cytosol. Aldose reductase (methylglyoxal) (EC 1.1.1.-), encoded by k141_117_253 or k141_16_40 or k141_16_91 or k141_24_5.
- H+ + Methylglyoxal + NADH => D-Lactaldehyde + NAD+ in the cytosol. D-Lactaldehyde:NAD+ 1-oxidoreductase (EC 1.1.1.78, 1.1.1.79), encoded by k141_16_40.
- H+ + D-Lactaldehyde + NADH <=> (R)-Propane-1,2-diol + NAD+ in the cytosol. Lacaldehyde reductase (R-propane-1,2-diol forming) (EC 1.1.1.77), encoded by k141_115_28 or k141_16_40.
- Reduced glutathione + Methylglyoxal => (R)-S-Lactoylglutathione in the cytosol. Lactoylglutathione lyase (EC 4.4.1.5), encoded by k141_26_140.
- H2O + (R)-S-Lactoylglutathione => Reduced glutathione + H+ + D-Lactate in the cytosol. Hydroxyacylglutathione hydrolase (EC 3.1.2.6), encoded by k141_10_50.